Retinol metabolism in Lactobacillus crispatus
Subsystem of Lactobacillus crispatus strain ATCC 33820 (Tjmoutinho/Lactobacillus), a genome-scale metabolic model of Lactobacillus crispatus. It holds 4 reactions and 3 genes.
The model file names no subsystems; reactions are grouped by the subsystem or pathway that their identifiers have in BiGG, VMH, KEGG or MetaCyc, so a group may be only a fragment of its pathway.

1. Palmitoyl-CoA:retinol O-acyltransferase, EC 2.3.1.76
   Palmitoyl-CoA + Retinol <-> CoA + Retinol palmitate  (cytosol)
   Genes: 47770__SBML_DOT@SBML_DOT__peg_._1880

2. Acyl-CoA:retinol O-acyltransferase, EC 2.3.1.76
   Retinol + Acyl-CoA <-> CoA + H+ + Retinyl ester  (cytosol)
   Genes: 47770__SBML_DOT@SBML_DOT__peg_._1880

3. Retinol:NAD+ oxidoreductase, EC 1.1.1.1, 1.1.1.105
   NAD + Retinol <-> NADH + H+ + Retinal  (cytosol)
   Genes: 47770__SBML_DOT@SBML_DOT__peg_._1327 or 47770__SBML_DOT@SBML_DOT__peg_._1328

4. Palmitoyl-CoA:retinol O-acyltransferase, EC 2.3.1.76
   Palmitoyl-CoA + 11-cis-Retinol <-> CoA + 11-cis-Retinyl palmitate  (cytosol)
   Genes: 47770__SBML_DOT@SBML_DOT__peg_._1880